Published model iBT721_fixed: Cysteine Metabolism
Organism: Lactiplantibacillus plantarum WCFS1
3 reactions and 3 genes.
The model file names no subsystems; reactions are grouped by the subsystem or pathway that their identifiers have in BiGG, VMH, KEGG or MetaCyc, so a group may be only a fragment of its pathway.

reaction | equation | compartment | EC | gene rule | PMID
adenylyl sulfate kinase | Adenosine 5'-phosphosulfate + ATP(4-) => ADP + H+ + 3'-Phosphoadenylyl sulfate | cytosol | 2.7.1.25 | lp_1379 | -
serine O acetyltransferase | Acetyl-CoA + L-Serine <=> O-Acetyl-L-serine + CoA | cytosol | 2.3.1.30 | lp_0254 | -
cysteine synthase | O-Acetyl-L-serine + Hydrogen sulfide => Acetate + L-Cysteine + H+ | cytosol | 2.5.1.47, 2.5.1.65 | lp_0256 | -

Genes: lp_1379, lp_0256, lp_0254